Nucleotide interconversion in Aeromonas veronii B565
Subsystem of AGORA2 Aeromonas veronii B565, a genome-scale metabolic model of Aeromonas veronii B565, version 2.01. It holds 82 reactions and 53 genes.

- 2,3-cyclic UMP(1-) + Water → 3-UMP(2-) + proton in the cytosol. 2,3-Cyclic UMP 3-nucleotidohydrolase (EC 3.1.4.16), encoded by g.3886.peg.3988.
- 2,3-Cyclic CMP + Water → 3-cmp + proton in the cytosol. 2,3-Cyclic CMP 3-nucleotidohydrolase (EC 3.1.4.16), encoded by g.3886.peg.3988.
- 2,3-Cyclic AMP + Water → 3-AMP(2-) + proton in the cytosol. 2,3-Cyclic AMP 3-nucleotidohydrolase (EC 3.1.4.16), encoded by g.3886.peg.3988.
- 2,3-Cyclic GMP + Water → 3-GMP + proton in the cytosol. 2,3-Cyclic GMP 3-nucleotidohydrolase (EC 3.1.4.16), encoded by g.3886.peg.3988.
- ATP + Deoxycytidine ⇌ ADP + dCMP + proton in the cytosol. deoxycytidine kinase (EC 2.7.1.74), no gene assigned.
- ATP + dCMP ⇌ ADP + dCDP in the cytosol. Cytidylate Kinase (dCMP) (EC 2.7.4.13, 2.7.4.14, 2.7.4.25), encoded by g.3886.peg.1334.
- AMP + dCTP ⇌ ADP + dCDP in the cytosol. adenylate kinase (dCTP), encoded by 998088.4.2284_17.peg.
- ATP + dCDP ⇌ ADP + dCTP in the cytosol. Nucleoside-Diphosphate Kinase (ATP:dCDP) (EC 2.7.4.6), encoded by g.3886.peg.1509.
- dCTP + Water + proton → dUTP + Ammonium in the cytosol. dCTP deaminase (EC 3.5.4.13), encoded by g.3886.peg.1838.
- AMP + dUTP ⇌ ADP + dUDP in the cytosol. adenylate kinase (dUTP), encoded by 998088.4.2284_17.peg.
- ATP + dUDP ⇌ ADP + dUTP in the cytosol. Nucleoside-Diphosphate Kinase (ATP:dUDP) (EC 2.7.4.6), encoded by g.3886.peg.1509.
- ATP + dUMP ⇌ ADP + dUDP in the cytosol. ATP:dUMP Phosphotransferase (EC 3.2.1.18), encoded by g.3886.peg.2053 or g.3886.peg.2192.
- AMP + ATP ⇌ 2 ADP in the cytosol. Adenylate Kinase (EC 2.7.4.3), encoded by 998088.4.2284_17.peg.
- AMP + triphosphate(5-) ⇌ ADP + Diphosphate in the cytosol. adenylate kinase (Inorganic triphosphate) (EC 2.7.4.3), encoded by g.3886.peg.1120.
- AMP + GTP ⇌ ADP + GDP in the cytosol. Adentylate Kinase (GTP) (EC 2.7.4.10, 2.7.4.4), encoded by 998088.4.2284_17.peg.
- ATP → 3,5-cyclic AMP(1-) + Diphosphate in the cytosol. Adenylate Cyclase (EC 4.6.1.1), encoded by (g.3886.peg.2483 or g.3886.peg.2063) or (g.3886.peg.2063 or g.3886.peg.2483).
- 3,5-cyclic AMP(1-) + Water → AMP + proton in the cytosol. 3, 5-Cyclic-Nucleotide Phosphodiesterase (EC 3.1.4.17, 3.1.4.53), encoded by g.3886.peg.3634.
- ADPribose + Water → AMP + 2 proton + alpha-D-Ribose 5-phosphate in the cytosol. ADPribose Diphosphatase (EC 3.6.1.13), encoded by g.3886.peg.3206.
- Adenylylselenate + ATP → 3-Phosphoadenylylselenate + ADP + proton in the cytosol. Adenylyl-Selenate Kinase (EC 2.7.1.25), encoded by 998088.4.peg.648.
- P(1),P(4)-bis(5-adenosyl) tetraphosphate(4-) + Water → 2 ADP + 2 proton in the cytosol. Ap4A hydrolase (EC 3.6.1.41), encoded by g.3886.peg.2570.
- Water + adenosine 3,5-bismonophosphate(4-) → AMP + hydrogenphosphate in the cytosol. 3, 5-Bisphosphate Nucleotidase (EC 3.1.3.7, 3.1.3.97), encoded by g.3886.peg.130 or g.3886.peg.2173 or g.3886.peg.3558.
- ATP + Cytidine → ADP + CMP + proton in the cytosol. ATPcytidine 5-Phosphotransferase (EC 2.7.1.213, 2.7.1.48), encoded by g.3886.peg.1892.
- Cytidine + GTP → CMP + GDP + proton in the cytosol. cytidine kinase (GTP) (EC 2.7.1.213, 2.7.1.48), encoded by g.3886.peg.1892.
- ATP + CMP ⇌ ADP + CDP in the cytosol. Cytidylate Kinase (CMP) (EC 2.7.4.14, 2.7.4.25), encoded by g.3886.peg.1334.
- AMP + CTP ⇌ ADP + CDP in the cytosol. adenylate kinase (CTP), encoded by 998088.4.2284_17.peg.
- ATP + CDP ⇌ ADP + CTP in the cytosol. Nucleoside-Diphosphate Kinase (ATP:CDP) (EC 2.7.4.6), encoded by g.3886.peg.1509.
- CTP + Water + proton → Ammonium + UTP in the cytosol. dCTP deaminase (EC 3.5.4.13), encoded by g.3886.peg.1838.
- ATP + Ammonium + UTP → ADP + CTP + 2 proton + hydrogenphosphate in the cytosol. CTP Synthase (NH3) (EC 6.3.4.2), encoded by g.3886.peg.3161 or g.3886.peg.3644.
- CTP + Reduced thioredoxin → dCTP + Water + Oxidized thioredoxin in the cytosol. ribonucleoside-triphosphate reductase (CTP) (EC 1.17.4.2), encoded by g.3886.peg.2528.
- Cytidine + UTP → CMP + proton + UDP in the cytosol. UTPcytidine 5-phosphotransferase (EC 2.7.1.48), encoded by g.3886.peg.1892.
- ATP + UDP ⇌ ADP + UTP in the cytosol. Nucleoside-Diphosphate Kinase (ATP:UDP) (EC 2.7.4.6), encoded by 998088.4.2388_16.peg.
- Reduced thioredoxin + UTP → dUTP + Water + Oxidized thioredoxin in the cytosol. ribonucleoside-triphosphate reductase (UTP) (EC 1.17.4.2), encoded by g.3886.peg.2528.
- AMP + UTP ⇌ ADP + UDP in the cytosol. Uridine triphosphate:AMP phosphotransferase (EC 2.7.4.10), encoded by 998088.4.2284_17.peg.
- CDP + Reduced thioredoxin → dCDP + Water + Oxidized thioredoxin in the cytosol. Ribonucleoside-Diphosphate Reductase (CDP) (EC 1.17.4.1), encoded by g.3886.peg.1389 or g.3886.peg.1303.
- ATP + dGMP ⇌ ADP + dGDP in the cytosol. Deoxyguanylate Kinase (dGMP:ATP) (EC 2.7.4.12, 2.7.4.13, 2.7.4.8), encoded by (g.3886.peg.2192 or g.3886.peg.2053) or (g.3886.peg.2053 or g.3886.peg.2192).
- AMP + dGTP ⇌ ADP + dGDP in the cytosol. adenylate kinase (dGTP), encoded by 998088.4.2284_17.peg.
- ATP + dGDP ⇌ ADP + dGTP in the cytosol. Nucleoside-Diphosphate Kinase (ATP:dGDP) (EC 2.7.4.6), encoded by g.3886.peg.1509.
- ATP + Deoxyuridine → ADP + dUMP + proton in the cytosol. Deoxyuridine Kinase (ATP:Deoxyuridine) (EC 2.7.1.145, 2.7.1.21), encoded by g.3886.peg.1843.
- dUMP + 5,10-Methylenetetrahydrofolate → 7,8-Dihydrofolate + dTMP in the cytosol. Thymidylate Synthase (EC 2.1.1.45), encoded by 998088.4.3517_20.peg.
- ATP + dTMP → ADP + dTDP in the cytosol. DTMP Kinase (EC 2.7.4.12, 2.7.4.13, 2.7.4.9), encoded by g.3886.peg.1439.
- AMP + dTTP ⇌ ADP + dTDP in the cytosol. adenylate kinase (dTTP), encoded by 998088.4.2284_17.peg.
- ATP + dTDP ⇌ ADP + dTTP in the cytosol. Nucleoside-Diphosphate Kinase (ATP:dTDP) (EC 2.7.4.6), encoded by g.3886.peg.1509.
- Deoxyuridine + hydrogenphosphate ⇌ 2-Deoxy-D-ribose 1-phosphate + uracil in the cytosol. Deoxyuridine Phosphorylase (EC 2.4.2.1, 2.4.2.2, 2.4.2.3, 2.4.2.4), encoded by g.3886.peg.2745.
- Guanosine 3-diphosphate 5-triphosphate + Water → proton + hydrogenphosphate + Guanosine 3,5-bis(diphosphate) in the cytosol. guanosine-5-triphosphate,3-diphosphate diphosphatase (EC 3.6.1.40), encoded by g.3886.peg.3853.
- Water + Guanosine 3,5-bis(diphosphate) → GDP + Diphosphate in the cytosol. guanosine-3,5-bis(diphosphate) 3-diphosphatase (EC 3.1.7.2), encoded by g.3886.peg.1871 or g.3886.peg.3281.
- Water + Inosine → Hypoxanthine + D-ribose in the cytosol. Inosine hydrolase (EC 3.2.2.8), encoded by g.3886.peg.1312 or g.3886.peg.59.
- Water + Hypoxanthine + Nicotinamide adenine dinucleotide → proton + Nicotinamide adenine dinucleotide - reduced + Xanthine in the cytosol. hypoxanthine dehydrogenase (EC 1.17.1.4), encoded by g.3886.peg.471 or g.3886.peg.354 or g.3886.peg.638.
- hydrogenphosphate + xanthosine ⇌ alpha-D-Ribose 1-phosphate + Xanthine in the cytosol. Purine-Nucleoside Phosphorylase (Xanthosine) (EC 2.4.2.-, 2.4.2.1), encoded by g.3886.peg.2745.
- Adenosine + hydrogenphosphate ⇌ Adenine + alpha-D-Ribose 1-phosphate in the cytosol. Purine-Nucleoside Phosphorylase (Adenosine) (EC 2.4.2.1), encoded by g.3886.peg.2745.
- ATP + GDP ⇌ ADP + GTP in the cytosol. Nucleoside-Diphosphate Kinase (ATP:GDP) (EC 2.7.4.6), encoded by g.3886.peg.1509.
- dAMP(2-) + Water → 2-deoxyadenosine + hydrogenphosphate in the cytosol. 5-Nucleotidase (dAMP) (EC 3.1.3.5, 3.1.3.89), encoded by g.3886.peg.963 or g.3886.peg.2410 or g.3886.peg.587.
- 2-deoxyadenosine + Water + proton → Deoxyinosine + Ammonium in the cytosol. Deoxyadenosine Deaminase (EC 3.5.4.4), encoded by g.3886.peg.938 or g.3886.peg.3865.
- AMP + Water → Adenosine + hydrogenphosphate in the cytosol. 5-Nucleotidase (AMP) (EC 3.1.3.5), encoded by g.3886.peg.963 or g.3886.peg.587 or g.3886.peg.2410.
- Adenosine + ATP → ADP + AMP + proton in the cytosol. Adenosine Kinase (EC 2.7.1.20, 2.7.1.74), encoded by g.3886.peg.2888.
- dGMP + Water → Deoxyguanosine + hydrogenphosphate in the cytosol. 5-Nucleotidase (dGMP) (EC 3.1.3.5, 3.1.3.89), encoded by g.3886.peg.963 or g.3886.peg.2410 or g.3886.peg.587.
- 3,5-cyclic GMP(1-) + Water → GMP + proton in the cytosol. 3, 5-Cyclic-Nucleotide Phosphodiesterase (EC 3.1.4.17, 3.1.4.35), encoded by g.3886.peg.3634.
- ATP + GMP ⇌ ADP + GDP in the cytosol. Guanylate Kinase (GMP:ATP) (EC 2.7.4.8), encoded by (g.3886.peg.2192 or g.3886.peg.2053) or (g.3886.peg.2192 or g.3886.peg.2053).
- dATP + GMP ⇌ dADP + GDP in the cytosol. guanylate kinase (GMPdATP) (EC 2.7.4.8), encoded by g.3886.peg.2192 or g.3886.peg.2053.
- AMP + dATP ⇌ ADP + dADP in the cytosol. adenylate kinase (dATP), encoded by 998088.4.2284_17.peg.
- ATP + dADP ⇌ ADP + dATP in the cytosol. Nucleoside-Diphosphate Kinase (ATP:dADP) (EC 2.7.4.6), encoded by g.3886.peg.1509.
- ATP + dAMP(2-) ⇌ ADP + dADP in the cytosol. ATP:AMP Phosphotransferase Ec:2.7.4.11, encoded by g.3886.peg.1120 or g.3886.peg.2115.
- GMP + 2 proton + Nicotinamide adenine dinucleotide phosphate - reduced → IMP + Nicotinamide adenine dinucleotide phosphate + Ammonium in the cytosol. GMP Reductase (EC 1.7.1.7), encoded by 998088.4.947.peg.
- L-aspartate + GTP + IMP → N6-(1,2-Dicarboxyethyl)-AMP + GDP + 2 proton + hydrogenphosphate in the cytosol. Adenylosuccinate Synthase (EC 6.3.4.4), encoded by 998088.4.1034.peg.
- Water + IMP + Nicotinamide adenine dinucleotide → proton + Nicotinamide adenine dinucleotide - reduced + Xanthosine 5-phosphate in the cytosol. IMP Dehydrogenase (EC 1.1.1.205), encoded by 998088.4.2249_19.peg.
- ATP + L-glutamine + Water + Xanthosine 5-phosphate → AMP + L-glutamate + GMP + 2 proton + Diphosphate in the cytosol. GMP Synthase (EC 6.3.5.2), encoded by 998088.4.2250_17.peg.
- GMP + Water → Guanosine + hydrogenphosphate in the cytosol. 5-Nucleotidase (GMP) (EC 3.1.3.5), encoded by g.3886.peg.963 or g.3886.peg.2410 or g.3886.peg.587.
- Guanosine + Water → Guanine + D-ribose in the cytosol. Guanosine ribohydrolase (EC 3.2.2.1), encoded by g.3886.peg.59 or g.3886.peg.1312.
- ATP + Guanosine → ADP + GMP + proton in the cytosol. guanosine kinase (EC 2.7.1.73), encoded by g.3886.peg.1187.
- Guanosine + Water + proton ⇌ Ammonium + xanthosine in the cytosol. Guanosine Aminohydrolase (EC 3.5.4.15), encoded by g.3886.peg.557.
- Water + xanthosine → D-ribose + Xanthine in the cytosol. Xanthosine hydrolase (EC 3.2.2.8), encoded by g.3886.peg.1312 or g.3886.peg.59.
- Water + Xanthosine 5-phosphate → hydrogenphosphate + xanthosine in the cytosol. 5-Nucleotidase (XMP) (EC 3.1.3.5), encoded by g.3886.peg.963 or g.3886.peg.587 or g.3886.peg.2410.
- ADP + Reduced thioredoxin → dADP + Water + Oxidized thioredoxin in the cytosol. Ribonucleoside-Diphosphate Reductase (ADP) (EC 1.17.4.1), encoded by g.3886.peg.1389 or g.3886.peg.1303.
- GDP + Reduced thioredoxin → dGDP + Water + Oxidized thioredoxin in the cytosol. Ribonucleoside-Diphosphate Reductase (GDP) (EC 1.17.4.1), encoded by g.3886.peg.1389 or g.3886.peg.1303.
- Reduced thioredoxin + UDP → dUDP + Water + Oxidized thioredoxin in the cytosol. Ribonucleoside-Diphosphate Reductase (UDP) (EC 1.17.4.1), encoded by g.3886.peg.1389 or g.3886.peg.1303.
- ATP + Reduced thioredoxin → dATP + Water + Oxidized thioredoxin in the cytosol. ribonucleoside-triphosphate reductase (ATP) (EC 1.17.4.2), encoded by g.3886.peg.2528.
- GTP + Reduced thioredoxin → dGTP + Water + Oxidized thioredoxin in the cytosol. ribonucleoside-triphosphate reductase (GTP) (EC 1.17.4.2), encoded by g.3886.peg.2528.
- ATP + proton + sulfate → 5-adenylyl sulfate(2-) + Diphosphate in the cytosol. Sulfate Adenylyltransferase (EC 2.7.7.4), encoded by 998088.4.645_10.peg or 998088.4.646_9.peg.
- 5-adenylyl sulfate(2-) + ATP → ADP + proton + Phosphoadenosine phosphosulfate in the cytosol. Adenylyl-Sulfate Kinase (EC 2.7.1.25), encoded by 998088.4.648.peg.
- ATP + Thymidine → ADP + dTMP + proton in the cytosol. Thymidine Kinase (ATP:Thymidine) (EC 2.7.1.145, 2.7.1.21), encoded by g.3886.peg.1843.
- ATP + UMP ⇌ ADP + UDP in the cytosol. UMP Kinase (EC 2.7.4.14, 2.7.4.22, 2.7.4.4), encoded by 998088.4.peg.3084.
- Cytidine + ITP(3-) → CMP + proton + IDP(3-) in the cytosol. ITPcytidine 5-phosphotransferase (EC 2.7.4.14), encoded by g.3886.peg.1334.
- ATP + IDP(3-) ⇌ ADP + ITP(3-) in the cytosol. Nucleoside-Diphosphate Kinase (ATP:IDP) (EC 2.7.4.6), encoded by g.3886.peg.1509.